Pathway: Biosynthesis of cofactors - Acetobacterium woodii
KEGG pathway awo01240
Organism: Acetobacterium woodii (Prokaryotes > Bacteria > Clostridia > Acetobacterium)
Derived from the reference map by orthology, which does not show that the pathway is active here.
Class: Pathway map

Cobalamin biosynthesis, anaerobic, uroporphyrinogen III => sirohydrochlorin => cobyrinate a,c-diamide (module M00924, complete in this genome):
(1) Uroporphyrinogen III => Precorrin 2. 2 S-Adenosyl-L-methionine + Uroporphyrinogen III <=> 2 S-Adenosyl-L-homocysteine + Precorrin 2 (R03194, EC 2.1.1.107). Catalysed by uroporphyrinogen III methyltransferase / synthase: hemCD (Awo_c30290).
(2) Precorrin 2 => Sirohydrochlorin. Precorrin 2 + NAD+ <=> Sirohydrochlorin + NADH + H+ (R03947, EC 1.3.1.76). Catalysed by precorrin-2 dehydrogenase: Awo_c30300.
(3) Sirohydrochlorin => Cobalt-sirohydrochlorin. Sirohydrochlorin + Cobalt ion <=> Cobalt-sirohydrochlorin + 2 H+ (R05807, EC 4.99.1.3). Catalysed by sirohydrochlorin cobaltochelatase: cbiK (Awo_c30260).
(4) Cobalt-sirohydrochlorin => Cobalt-factor III. Cobalt-sirohydrochlorin + S-Adenosyl-L-methionine <=> Cobalt-factor III + S-Adenosyl-L-homocysteine (R05808, EC 2.1.1.151). Catalysed by precorrin-2/cobalt-factor-2 C20-methyltransferase: cbiL (Awo_c30490).
(5) Cobalt-factor III => Cobalt-precorrin 4. S-Adenosyl-L-methionine + Cobalt-factor III + Reduced acceptor <=> S-Adenosyl-L-homocysteine + Cobalt-precorrin 4 + Acceptor (R11580, EC 2.1.1.272). Catalysed by precorrin-3B C17-methyltransferase / cobalt-factor III methyltransferase: cbiH (Awo_c30230).
(6) Cobalt-precorrin 4 => Cobalt-precorrin 5A. Cobalt-precorrin 4 + S-Adenosyl-L-methionine <=> Cobalt-precorrin 5A + S-Adenosyl-L-homocysteine (R05810, EC 2.1.1.271). Catalysed by precorrin-4/cobalt-precorrin-4 C11-methyltransferase: cbiF (Awo_c30250).
(7) Cobalt-precorrin 5A => Cobalt-precorrin 5B. Cobalt-precorrin 5A + H2O <=> Cobalt-precorrin 5B + Acetaldehyde (R07772, EC 3.7.1.12). Catalysed by cobalt-precorrin 5A hydrolase: cbiG (Awo_c30240).
(8) Cobalt-precorrin 5B => Cobalt-precorrin 6. Cobalt-precorrin 5B + S-Adenosyl-L-methionine <=> Cobalt-precorrin 6 + S-Adenosyl-L-homocysteine (R07773, EC 2.1.1.195). Catalysed by cobalt-precorrin-5B (C1)-methyltransferase: cbiD (Awo_c30480).
(9) Cobalt-precorrin 6 => Cobalt-dihydro-precorrin 6. Cobalt-precorrin 6 + NADH + H+ <=> Cobalt-dihydro-precorrin 6 + NAD+ (R05812, EC 1.3.1.106). Catalysed by precorrin-6A/cobalt-precorrin-6A reductase: cbiJ1 (Awo_c10230), cbiJ2 (Awo_c30220).
(10) Cobalt-dihydro-precorrin 6 => Cobalt-precorrin 7. Cobalt-dihydro-precorrin 6 + S-Adenosyl-L-methionine <=> Cobalt-precorrin 7 + S-Adenosyl-L-homocysteine + CO2 (R07774, EC 2.1.1.196). Catalysed by cobalt-precorrin-6B (C15)-methyltransferase: cbiT (Awo_c30460).
(11) Cobalt-precorrin 7 => Cobalt-precorrin 8. Cobalt-precorrin 7 + S-Adenosyl-L-methionine <=> Cobalt-precorrin 8 + S-Adenosyl-L-homocysteine (R07775, EC 2.1.1.289). Catalysed by cobalt-precorrin-7 (C5)-methyltransferase: cbiE (Awo_c30470).
(12) Cobalt-precorrin 8 <=> Cobyrinate (R05814, EC 5.4.99.60). Catalysed by precorrin-8X/cobalt-precorrin-8 methylmutase: cbiC1 (Awo_c10410), cbiC2 (Awo_c30500).
(13) Cobyrinate => Cob(II)yrinate a,c diamide. Cobyrinate + 2 L-Glutamine + 2 ATP + 2 H2O <=> Cob(II)yrinate a,c diamide + 2 L-Glutamate + 2 ADP + 2 Orthophosphate (R05815, EC 6.3.5.11). Catalysed by cobyrinic acid a,c-diamide synthase: cbiB (Awo_c30520).

De novo pyrimidine biosynthesis, glutamine (+ PRPP) => UMP (module M00051, complete in this genome):
(1) L-Glutamine => Carbamoyl phosphate. 2 ATP + L-Glutamine + HCO3- + H2O <=> 2 ADP + Orthophosphate + L-Glutamate + Carbamoyl phosphate (R00575, EC 6.3.5.5). Catalysed by carbamoyl-phosphate synthase large subunit: carB1 (Awo_c01960); carbamoyl-phosphate synthase small subunit: carA1 (Awo_c01950).
(2) Carbamoyl phosphate => N-Carbamoyl-L-aspartate. Carbamoyl phosphate + L-Aspartate <=> Orthophosphate + N-Carbamoyl-L-aspartate (R01397, EC 2.1.3.2). Catalysed by aspartate carbamoyltransferase catalytic subunit: pyrB (Awo_c16150); aspartate carbamoyltransferase regulatory subunit: pyrI (Awo_c16160).
(3) N-Carbamoyl-L-aspartate => (S)-Dihydroorotate. (S)-Dihydroorotate + H2O <=> N-Carbamoyl-L-aspartate (R01993, EC 3.5.2.3). Catalysed by dihydroorotase: pyrC (Awo_c16170).
(4) (S)-Dihydroorotate => Orotate. (S)-Dihydroorotate + NAD+ <=> Orotate + H+ + NADH (R01869, EC 1.3.1.14). Catalysed by dihydroorotate dehydrogenase electron transfer subunit: pyrK (Awo_c16190); dihydroorotate dehydrogenase (NAD+) catalytic subunit: pyrD (Awo_c16200).
(5) Orotate + 5-Phospho-alpha-D-ribose 1-diphosphate => Orotidine 5'-phosphate. Orotidine 5'-phosphate + Diphosphate <=> Orotate + 5-Phospho-alpha-D-ribose 1-diphosphate (R01870, EC 2.4.2.10). Catalysed by orotate phosphoribosyltransferase: pyrE (Awo_c16210).
(6) Orotidine 5'-phosphate => UMP. Orotidine 5'-phosphate <=> UMP + CO2 (R00965, EC 4.1.1.23). Catalysed by orotidine-5'-phosphate decarboxylase: pyrF (Awo_c16180).

Pyrimidine ribonucleotide biosynthesis, UMP => UDP/UTP,CDP/CTP (module M00052, complete in this genome):
(1) UMP <=> UDP. ATP + UMP <=> ADP + UDP (R00158, EC 2.7.4.22). Catalysed by uridylate kinase: pyrH (Awo_c19410).
(2) UDP <=> UTP. ATP + UDP <=> ADP + UTP (R00156, EC 2.7.4.6). Catalysed by nucleoside-diphosphate kinase: ndk (Awo_c15120).
(3) UTP => CTP. ATP + UTP + Ammonia <=> ADP + Orthophosphate + CTP (R00571, EC 6.3.4.2). Catalysed by CTP synthase: pyrG (Awo_c29740). Alternatively: ATP + UTP + L-Glutamine + H2O <=> ADP + Orthophosphate + CTP + L-Glutamate (R00573, EC 6.3.4.2). Catalysed by CTP synthase: pyrG.
(4) CTP <=> CDP. ATP + CDP <=> ADP + CTP (R00570, EC 2.7.4.6). Catalysed by nucleoside-diphosphate kinase: ndk.

NAD biosynthesis, aspartate => quinolinate => NAD (module M00115, complete in this genome):
(1) L-Aspartate => Iminoaspartate. L-Aspartate + Oxygen <=> Iminoaspartate + Hydrogen peroxide (R00481, EC 1.4.3.16). Catalysed by L-aspartate oxidase: frd (Awo_c27630).
(2) Iminoaspartate => Quinolinate. Quinolinate + 2 H2O + Orthophosphate <=> Iminoaspartate + Glycerone phosphate (R04292, EC 2.5.1.72). Catalysed by quinolinate synthase: nadA (Awo_c27640).
(3) Quinolinate => Nicotinate D-ribonucleotide. Nicotinate D-ribonucleotide + Diphosphate + CO2 <=> Quinolinate + 5-Phospho-alpha-D-ribose 1-diphosphate (R03348, EC 2.4.2.19). Catalysed by nicotinate-nucleotide pyrophosphorylase (carboxylating): nadC (Awo_c27620).
(4) Nicotinate D-ribonucleotide => Deamino-NAD+. ATP + Nicotinate D-ribonucleotide <=> Diphosphate + Deamino-NAD+ (R03005, EC 2.7.7.18). Catalysed by nicotinate-nucleotide adenylyltransferase: nadD (Awo_c19990).
(5) Deamino-NAD+ => NAD+. ATP + Deamino-NAD+ + L-Glutamine + H2O <=> AMP + Diphosphate + NAD+ + L-Glutamate (R00257, EC 6.3.5.1). Catalysed by NAD+ synthase (glutamine-hydrolysing): nadE (Awo_c29730).

Coenzyme A biosynthesis, pantothenate => CoA (module M00120, complete in this genome):
(1) Pantothenate => D-4'-Phosphopantothenate. ATP + Pantothenate <=> ADP + D-4'-Phosphopantothenate (R03018, EC 2.7.1.33). Catalysed by type III pantothenate kinase: coaX (Awo_c29800).
(2) D-4'-Phosphopantothenate => (R)-4'-Phosphopantothenoyl-L-cysteine. CTP + D-4'-Phosphopantothenate + L-Cysteine <=> CMP + Diphosphate + (R)-4'-Phosphopantothenoyl-L-cysteine (R04231, EC 6.3.2.5). Catalysed by phosphopantothenoylcysteine decarboxylase / phosphopantothenate---cysteine ligase: coaBC1 (Awo_c13860).
(3) (R)-4'-Phosphopantothenoyl-L-cysteine => Pantetheine 4'-phosphate. (R)-4'-Phosphopantothenoyl-L-cysteine <=> Pantetheine 4'-phosphate + CO2 (R03269, EC 4.1.1.36). Catalysed by phosphopantothenoylcysteine decarboxylase / phosphopantothenate---cysteine ligase: coaBC1.
(4) Pantetheine 4'-phosphate => Dephospho-CoA. ATP + Pantetheine 4'-phosphate <=> Diphosphate + Dephospho-CoA (R03035, EC 2.7.7.3). Catalysed by pantetheine-phosphate adenylyltransferase: coaD (Awo_c21490).
(5) Dephospho-CoA => CoA. ATP + Dephospho-CoA <=> ADP + CoA (R00130, EC 2.7.1.24). Catalysed by dephospho-CoA kinase: coaE (Awo_c21350).

Adenine ribonucleotide biosynthesis, IMP => ADP,ATP (module M00049, complete in this genome):
(1) IMP => N6-(1,2-Dicarboxyethyl)-AMP. GTP + IMP + L-Aspartate <=> GDP + Orthophosphate + N6-(1,2-Dicarboxyethyl)-AMP (R01135, EC 6.3.4.4). Catalysed by adenylosuccinate synthase: purA (Awo_c01940).
(2) N6-(1,2-Dicarboxyethyl)-AMP => AMP. N6-(1,2-Dicarboxyethyl)-AMP <=> Fumarate + AMP (R01083, EC 4.3.2.2). Catalysed by adenylosuccinate lyase: purB (Awo_c19590).
(3) AMP => ADP. ATP + AMP <=> 2 ADP (R00127, EC 2.7.4.3). Catalysed by adenylate kinase: adk (Awo_c28430).
(4) ADP => ATP. ATP + NDP <=> ADP + Nucleoside triphosphate (R00331, EC 2.7.4.6). Catalysed by nucleoside-diphosphate kinase: ndk.

C1-unit interconversion, prokaryotes (module M00140, complete in this genome):
(1) Tetrahydrofolate => 5,10-Methylenetetrahydrofolate. 5,10-Methylenetetrahydrofolate + Glycine + H2O <=> Tetrahydrofolate + L-Serine (R00945, EC 2.1.2.1). Catalysed by glycine hydroxymethyltransferase: glyA (Awo_c14260).
(2) 5,10-Methylenetetrahydrofolate <=> 5,10-Methenyltetrahydrofolate. 5,10-Methylenetetrahydrofolate + NADP+ <=> 5,10-Methenyltetrahydrofolate + NADPH (R01220, EC 1.5.1.5). Catalysed by methylenetetrahydrofolate dehydrogenase (NADP+) / methenyltetrahydrofolate cyclohydrolase: folD (Awo_c09280).
(3) 5,10-Methenyltetrahydrofolate <=> 10-Formyltetrahydrofolate. 5,10-Methenyltetrahydrofolate + H2O <=> 10-Formyltetrahydrofolate + H+ (R01655, EC 3.5.4.9). Catalysed by methylenetetrahydrofolate dehydrogenase (NADP+) / methenyltetrahydrofolate cyclohydrolase: folD; methenyltetrahydrofolate cyclohydrolase: fchA (Awo_c09270).
(4) 10-Formyltetrahydrofolate => Tetrahydrofolate. Tetrahydrofolate + Formate + ATP <=> ADP + Orthophosphate + 10-Formyltetrahydrofolate (R00943, EC 6.3.4.3). Catalysed by formate--tetrahydrofolate ligase: fhs2 (Awo_c08040), fhs1 (Awo_c09260).

Cobalamin biosynthesis, cobyrinate a,c-diamide => cobalamin (module M00122, partly present):
(1) Cob(II)yrinate a,c diamide => Adenosyl cobyrinate a,c diamide. Reaction R12184. No gene is listed for this step.
(2) Adenosyl cobyrinate a,c diamide => Adenosyl cobyrinate hexaamide. Adenosyl cobyrinate a,c diamide + 4 L-Glutamine + 4 ATP + 4 H2O <=> Adenosyl cobyrinate hexaamide + 4 L-Glutamate + 4 Orthophosphate + 4 ADP (R05225, EC 6.3.5.10). Catalysed by adenosylcobyric acid synthase: cbiP (Awo_c30210).
(3) Adenosyl cobyrinate hexaamide => Adenosyl cobinamide. ATP + Adenosyl cobyrinate hexaamide + (R)-1-Aminopropan-2-ol <=> ADP + Orthophosphate + Adenosyl cobinamide (R07302, EC 6.3.1.10). Catalysed by adenosylcobinamide-phosphate synthase: cobD (Awo_c30200).
(4) Adenosyl cobinamide => Adenosyl cobinamide phosphate. Adenosyl cobinamide + ATP <=> Adenosyl cobinamide phosphate + ADP (R05221, EC 2.7.1.156). Catalysed by adenosylcobinamide kinase / adenosylcobinamide-phosphate guanylyltransferase: cobU (Awo_c30180). Alternatively: Adenosyl cobinamide + GTP <=> Adenosyl cobinamide phosphate + GDP (R06558, EC 2.7.1.156). Catalysed by adenosylcobinamide kinase / adenosylcobinamide-phosphate guanylyltransferase: cobU.
  Alternative to steps 3-4: Adenosyl cobyrinate hexaamide => Adenosyl cobinamide phosphate. Adenosyl cobyrinate hexaamide + D-1-Aminopropan-2-ol O-phosphate + ATP <=> Adenosyl cobinamide phosphate + ADP + Orthophosphate (R06529, EC 6.3.1.10). Catalysed by adenosylcobinamide-phosphate synthase: cobD.
(5) Adenosyl cobinamide phosphate => Adenosine-GDP-cobinamide. Adenosyl cobinamide phosphate + GTP <=> Adenosine-GDP-cobinamide + Diphosphate (R05222, EC 2.7.7.62). Catalysed by adenosylcobinamide kinase / adenosylcobinamide-phosphate guanylyltransferase: cobU.
(6) New starting compound: Dimethylbenzimidazole => N1-(5-Phospho-alpha-D-ribosyl)-5,6-dimethylbenzimidazole. Nicotinate D-ribonucleotide + Dimethylbenzimidazole <=> Nicotinate + N1-(5-Phospho-alpha-D-ribosyl)-5,6-dimethylbenzimidazole + H+ (R04148, EC 2.4.2.21). Catalysed by nicotinate-nucleotide--dimethylbenzimidazole phosphoribosyltransferase: cobT1 (Awo_c03240), cobT2 (Awo_c14620).
(7) N1-(5-Phospho-alpha-D-ribosyl)-5,6-dimethylbenzimidazole => alpha-Ribazole. N1-(5-Phospho-alpha-D-ribosyl)-5,6-dimethylbenzimidazole + H2O <=> alpha-Ribazole + Orthophosphate (R04594, EC 3.1.3.73). Catalysed by alpha-ribazole phosphatase: cobC (Awo_c19250), pgm4 (Awo_c27100).
(8) Adenosine-GDP-cobinamide + alpha-Ribazole => Cobamide coenzyme. Cobamide coenzyme + GMP <=> Adenosine-GDP-cobinamide + alpha-Ribazole (R05223, EC 2.7.8.26). Catalysed by adenosylcobinamide-GDP ribazoletransferase: cobS (Awo_c18830).

Riboflavin biosynthesis, plants and bacteria, GTP => riboflavin/FMN/FAD (module M00125, partly present):
(1) GTP => 2,5-Diamino-6-(5-phospho-D-ribosylamino)pyrimidin-4(3H)-one. GTP + 4 H2O <=> Formate + 2,5-Diamino-6-(5-phospho-D-ribosylamino)pyrimidin-4(3H)-one + 2 Orthophosphate (R00425, EC 3.5.4.25). Catalysed by 3,4-dihydroxy 2-butanone 4-phosphate synthase / GTP cyclohydrolase II: ribAB (Awo_c00570).
(2) 2,5-Diamino-6-(5-phospho-D-ribosylamino)pyrimidin-4(3H)-one => 5-Amino-6-(5'-phosphoribosylamino)uracil. 2,5-Diamino-6-(5-phospho-D-ribosylamino)pyrimidin-4(3H)-one + H2O <=> 5-Amino-6-(5'-phosphoribosylamino)uracil + Ammonia (R03459, EC 3.5.4.26). Catalysed by diaminohydroxyphosphoribosylaminopyrimidine deaminase / 5-amino-6-(5-phosphoribosylamino)uracil reductase: ribD (Awo_c00550).
(3) 5-Amino-6-(5'-phosphoribosylamino)uracil => 5-Amino-6-(5'-phospho-D-ribitylamino)uracil. 5-Amino-6-(5'-phospho-D-ribitylamino)uracil + NADP+ <=> 5-Amino-6-(5'-phosphoribosylamino)uracil + NADPH + H+ (R03458, EC 1.1.1.193). Catalysed by diaminohydroxyphosphoribosylaminopyrimidine deaminase / 5-amino-6-(5-phosphoribosylamino)uracil reductase: ribD.
(4) 5-Amino-6-(5'-phospho-D-ribitylamino)uracil => 5-Amino-6-(1-D-ribitylamino)uracil. Reaction R07280. No gene is listed for this step.
(5) New starting compound: D-Ribulose 5-phosphate => L-3,4-Dihydroxybutan-2-one 4-phosphate. D-Ribulose 5-phosphate <=> L-3,4-Dihydroxybutan-2-one 4-phosphate + Formate (R07281, EC 4.1.99.12). Catalysed by 3,4-dihydroxy 2-butanone 4-phosphate synthase / GTP cyclohydrolase II: ribAB.
(6) 5-Amino-6-(1-D-ribitylamino)uracil + L-3,4-Dihydroxybutan-2-one 4-phosphate => 6,7-Dimethyl-8-(D-ribityl)lumazine. 5-Amino-6-(1-D-ribitylamino)uracil + L-3,4-Dihydroxybutan-2-one 4-phosphate <=> 6,7-Dimethyl-8-(D-ribityl)lumazine + 2 H2O + Orthophosphate (R04457, EC 2.5.1.78). Catalysed by 6,7-dimethyl-8-ribityllumazine synthase: ribH (Awo_c00580).
(7) 6,7-Dimethyl-8-(D-ribityl)lumazine => Riboflavin. 2 6,7-Dimethyl-8-(D-ribityl)lumazine <=> Riboflavin + 5-Amino-6-(1-D-ribitylamino)uracil (R00066, EC 2.5.1.9). Catalysed by riboflavin synthase: ribE (Awo_c00560).
(8) Riboflavin => FMN. ATP + Riboflavin <=> ADP + FMN (R00549, EC 2.7.1.26). Catalysed by riboflavin kinase / FMN adenylyltransferase: ribC (Awo_c19490).
(9) FMN => FAD. ATP + FMN <=> Diphosphate + FAD (R00161, EC 2.7.7.2). Catalysed by riboflavin kinase / FMN adenylyltransferase: ribC.

Cobalamin biosynthesis, aerobic, uroporphyrinogen III => precorrin 2 => cobyrinate a,c-diamide (module M00925, partly present):
(1) Uroporphyrinogen III => Precorrin 2. Reaction R03194 (hemCD), as in step 1 of module M00924.
(2) Precorrin 2 => Precorrin 3A. S-Adenosyl-L-methionine + Precorrin 2 <=> S-Adenosyl-L-homocysteine + Precorrin 3A + H+ (R03948, EC 2.1.1.130). Catalysed by precorrin-2/cobalt-factor-2 C20-methyltransferase: cbiL.
(3) Precorrin 3A => Precorrin 3B. Reaction R05217. No gene is listed for this step.
(4) Precorrin 3B => Precorrin 4. S-Adenosyl-L-methionine + Precorrin 3B <=> S-Adenosyl-L-homocysteine + Precorrin 4 (R05180, EC 2.1.1.131). Catalysed by precorrin-3B C17-methyltransferase / cobalt-factor III methyltransferase: cbiH.
(5) Precorrin 4 => Precorrin 5. S-Adenosyl-L-methionine + Precorrin 4 <=> S-Adenosyl-L-homocysteine + Precorrin 5 (R05181, EC 2.1.1.133). Catalysed by precorrin-4/cobalt-precorrin-4 C11-methyltransferase: cbiF.
(6) Precorrin 5 => Precorrin 6X. Reaction R05219. No gene is listed for this step.
(7) Precorrin 6X => Precorrin 6Y. Precorrin 6Y + NADP+ <=> Precorrin 6X + NADPH + H+ (R05150, EC 1.3.1.54). Catalysed by precorrin-6A/cobalt-precorrin-6A reductase: cbiJ1, cbiJ2.
(8) Precorrin 6Y => Precorrin 8X. Reaction R05149. No gene is listed for this step.
(9) Precorrin 8X <=> Hydrogenobyrinate (R05177, EC 5.4.99.61). Catalysed by precorrin-8X/cobalt-precorrin-8 methylmutase: cbiC1, cbiC2.
(10) Hydrogenobyrinate => Hydrogenobyrinate a,c diamide. Hydrogenobyrinate + 2 L-Glutamine + 2 ATP + 2 H2O <=> Hydrogenobyrinate a,c diamide + 2 Orthophosphate + 2 L-Glutamate + 2 ADP (R05224, EC 6.3.5.9). Catalysed by cobyrinic acid a,c-diamide synthase: cbiB.
(11) Hydrogenobyrinate a,c diamide => Cob(II)yrinate a,c diamide. Hydrogenobyrinate a,c diamide + Cobalt ion + ATP + H2O <=> Cob(II)yrinate a,c diamide + Orthophosphate + ADP + H+ (R05227, EC 6.6.1.2). Catalysed by cobaltochelatase CobN: cobN1 (Awo_c10320), cobN2 (Awo_c10370), cobN3 (Awo_c10400).

Thiamine biosynthesis, prokaryotes, AIR (+ DXP/tyrosine) => TMP/TPP (module M00127, partly present):
(1) Sulfur-carrier protein => Adenylyl-[sulfur-carrier protein]. Reaction R07459. No gene is listed for this step.
(2) Adenylyl-[sulfur-carrier protein] => Thiocarboxy-[sulfur-carrier protein]. [Enzyme]-S-sulfanylcysteine + Adenylyl-[sulfur-carrier protein] + Reduced acceptor <=> AMP + Thiocarboxy-[sulfur-carrier protein] + [Enzyme]-cysteine + Acceptor (R07461, EC 2.8.1.4). Catalysed by tRNA uracil 4-sulfurtransferase: thiI (Awo_c12950).
(3) New starting compound: L-Tyrosine => Iminoglycine. L-Tyrosine + S-Adenosyl-L-methionine + Reduced acceptor <=> Iminoglycine + 4-Cresol + 5'-Deoxyadenosine + L-Methionine + Acceptor (R10246, EC 4.1.99.19). Catalysed by 2-iminoacetate synthase: thiH1 (Awo_c00520), thiH2 (Awo_c28130).
(4) 1-Deoxy-D-xylulose 5-phosphate + Iminoglycine + Thiocarboxy-[sulfur-carrier protein] => 2-[(2R,5Z)-2-Carboxy-4-methylthiazol-5(2H)-ylidene]ethyl phosphate. 1-Deoxy-D-xylulose 5-phosphate + Iminoglycine + Thiocarboxy-[sulfur-carrier protein] <=> 2-[(2R,5Z)-2-Carboxy-4-methylthiazol-5(2H)-ylidene]ethyl phosphate + Sulfur-carrier protein + 2 H2O (R10247, EC 2.8.1.10). Catalysed by thiazole synthase: thiG (Awo_c00510).
(5) 2-[(2R,5Z)-2-Carboxy-4-methylthiazol-5(2H)-ylidene]ethyl phosphate => 2-(2-Carboxy-4-methylthiazol-5-yl)ethyl phosphate. Reaction R09977. No gene is listed for this step.
(6) New starting compound: Aminoimidazole ribotide => 4-Amino-2-methyl-5-(phosphooxymethyl)pyrimidine. Aminoimidazole ribotide + S-Adenosyl-L-methionine <=> 4-Amino-2-methyl-5-(phosphooxymethyl)pyrimidine + 5'-Deoxyadenosine + L-Methionine + Formate + CO (R03472, EC 4.1.99.17). Catalysed by phosphomethylpyrimidine synthase: thiC1 (Awo_c01780).
(7) 4-Amino-2-methyl-5-(phosphooxymethyl)pyrimidine => 4-Amino-5-hydroxymethyl-2-methylpyrimidine diphosphate. ATP + 4-Amino-2-methyl-5-(phosphooxymethyl)pyrimidine <=> ADP + 4-Amino-5-hydroxymethyl-2-methylpyrimidine diphosphate (R04509, EC 2.7.4.7). Catalysed by hydroxymethylpyrimidine/phosphomethylpyrimidine kinase: thiD (Awo_c05150).
(8) 4-Amino-5-hydroxymethyl-2-methylpyrimidine diphosphate + 2-(2-Carboxy-4-methylthiazol-5-yl)ethyl phosphate => Thiamin monophosphate. 4-Amino-5-hydroxymethyl-2-methylpyrimidine diphosphate + 2-(2-Carboxy-4-methylthiazol-5-yl)ethyl phosphate <=> Thiamin monophosphate + Diphosphate + CO2 (R10712, EC 2.5.1.3). Catalysed by thiamine-phosphate pyrophosphorylase: thiE1 (Awo_c00530), thiE2 (Awo_c05130).
(9) Thiamin monophosphate => Thiamin diphosphate. Reaction R00617. No gene is listed for this step.

Heme biosynthesis, plants and bacteria, glutamate => heme (module M00121, partly present):
(1) L-Glutamate => L-Glutamyl-tRNA(Glu). tRNA(Glu) + L-Glutamate + ATP <=> L-Glutamyl-tRNA(Glu) + Diphosphate + AMP (R05578, EC 6.1.1.24). Catalysed by nondiscriminating glutamyl-tRNA synthetase: gltX (Awo_c21840).
(2) L-Glutamyl-tRNA(Glu) => (S)-4-Amino-5-oxopentanoate. L-Glutamyl-tRNA(Glu) + NADPH + H+ <=> (S)-4-Amino-5-oxopentanoate + tRNA(Glu) + NADP+ (R04109, EC 1.2.1.70). Catalysed by glutamyl-tRNA reductase: hemA (Awo_c30310).
(3) (S)-4-Amino-5-oxopentanoate => 5-Aminolevulinate. 5-Aminolevulinate <=> (S)-4-Amino-5-oxopentanoate (R02272, EC 5.4.3.8). Catalysed by glutamate-1-semialdehyde 2,1-aminomutase: hemL (Awo_c30270).
(4) 5-Aminolevulinate => Porphobilinogen. 2 5-Aminolevulinate <=> Porphobilinogen + 2 H2O (R00036, EC 4.2.1.24). Catalysed by porphobilinogen synthase: hemB (Awo_c30280).
(5) Porphobilinogen => Hydroxymethylbilane. Reaction R00084. No gene is listed for this step.
(6) Hydroxymethylbilane => Uroporphyrinogen III. Hydroxymethylbilane <=> Uroporphyrinogen III + H2O (R03165, EC 4.2.1.75). Catalysed by uroporphyrinogen III methyltransferase / synthase: hemCD.
(7) Uroporphyrinogen III => Coproporphyrinogen III. Reaction R03197. No gene is listed for this step.
(8) Coproporphyrinogen III => Protoporphyrinogen IX. Reaction R03220 or R06895. No gene is listed for this step.
(9) Protoporphyrinogen IX => Protoporphyrin. Protoporphyrinogen IX + 3 Quinone <=> Protoporphyrin + 3 Hydroquinone (R09489, EC 1.3.5.3). Catalysed by menaquinone-dependent protoporphyrinogen oxidase: Awo_c04310.
(10) Protoporphyrin => Heme. Reaction R00310. No gene is listed for this step.

Pimeloyl-ACP biosynthesis, BioC-BioH pathway, malonyl-ACP => pimeloyl-ACP (module M00572, partly present):
(1) Malonyl-[acyl-carrier protein] => Malonyl-[acp] methyl ester. Reaction R09543. No gene is listed for this step.
(2) Malonyl-[acp] methyl ester => 3-Ketoglutaryl-[acp] methyl ester. Malonyl-[acp] methyl ester + Malonyl-[acyl-carrier protein] <=> 3-Ketoglutaryl-[acp] methyl ester + CO2 + Acyl-carrier protein (R10115, EC 2.3.1.179). Catalysed by 3-oxoacyl-[acyl-carrier-protein] synthase II: fabF (Awo_c19160).
(3) 3-Ketoglutaryl-[acp] methyl ester => 3-Hydroxyglutaryl-[acp] methyl ester. 3-Ketoglutaryl-[acp] methyl ester + NADPH + H+ <=> 3-Hydroxyglutaryl-[acp] methyl ester + NADP+ (R10116, EC 1.1.1.100). Catalysed by 3-oxoacyl-[acyl-carrier protein] reductase: fabG4 (Awo_c17740), fabG6 (Awo_c19170), fabG7 (Awo_c23000), fabG8 (Awo_c23350).
(4) 3-Hydroxyglutaryl-[acp] methyl ester => Enoylglutaryl-[acp] methyl ester. 3-Hydroxyglutaryl-[acp] methyl ester <=> Enoylglutaryl-[acp] methyl ester + H2O (R10117, EC 4.2.1.59). Catalysed by 3-hydroxyacyl-[acyl-carrier-protein] dehydratase: fabZ (Awo_c19140).
(5) Enoylglutaryl-[acp] methyl ester => Glutaryl-[acp] methyl ester. Reaction R10118. No gene is listed for this step.
(6) Glutaryl-[acp] methyl ester => 3-Ketopimeloyl-[acp] methyl ester. Glutaryl-[acp] methyl ester + Malonyl-[acyl-carrier protein] <=> 3-Ketopimeloyl-[acp] methyl ester + CO2 + Acyl-carrier protein (R10119, EC 2.3.1.179). Catalysed by 3-oxoacyl-[acyl-carrier-protein] synthase II: fabF.
(7) 3-Ketopimeloyl-[acp] methyl ester => 3-Hydroxypimeloyl-[acp] methyl ester. 3-Ketopimeloyl-[acp] methyl ester + NADPH + H+ <=> 3-Hydroxypimeloyl-[acp] methyl ester + NADP+ (R10120, EC 1.1.1.100). Catalysed by 3-oxoacyl-[acyl-carrier protein] reductase: fabG4, fabG6, fabG7, fabG8.
(8) 3-Hydroxypimeloyl-[acp] methyl ester => Enoylpimeloyl-[acp] methyl ester. 3-Hydroxypimeloyl-[acp] methyl ester <=> Enoylpimeloyl-[acp] methyl ester + H2O (R10121, EC 4.2.1.59). Catalysed by 3-hydroxyacyl-[acyl-carrier-protein] dehydratase: fabZ.
(9) Enoylpimeloyl-[acp] methyl ester => Pimeloyl-[acyl-carrier protein] methyl ester. Reaction R10122. No gene is listed for this step.
(10) Pimeloyl-[acyl-carrier protein] methyl ester => Pimeloyl-[acyl-carrier protein]. Reaction R09725. No gene is listed for this step.

Pantothenate biosynthesis, valine/L-aspartate => pantothenate (module M00119, partly present):
(1) L-Valine <=> 3-Methyl-2-oxobutanoic acid. L-Valine + 2-Oxoglutarate <=> 3-Methyl-2-oxobutanoic acid + L-Glutamate (R01214, EC 2.6.1.42). Catalysed by branched-chain amino acid aminotransferase: bcaT1 (Awo_c06380), bcaT2 (Awo_c20140).
(2) 3-Methyl-2-oxobutanoic acid => 2-Dehydropantoate. 5,10-Methylenetetrahydrofolate + 3-Methyl-2-oxobutanoic acid + H2O <=> Tetrahydrofolate + 2-Dehydropantoate (R01226, EC 2.1.2.11). Catalysed by 3-methyl-2-oxobutanoate hydroxymethyltransferase: panB (Awo_c27880).
(3) 2-Dehydropantoate => (R)-Pantoate. (R)-Pantoate + NADP+ <=> 2-Dehydropantoate + NADPH + H+ (R02472, EC 1.1.1.169). Catalysed by 2-dehydropantoate 2-reductase: apbA (Awo_c15640).
(4) New starting compound: L-Aspartate => beta-Alanine. Reaction R00489. No gene is listed for this step.
(5) (R)-Pantoate + beta-Alanine => Pantothenate. Reaction R02473. No gene is listed for this step.

Lipoic acid biosynthesis, plants and bacteria, octanoyl-ACP => dihydrolipoyl-E2/H (module M00881, partly present):
(1) Octanoyl-[acp] => [Lipoyl-carrier protein E2]-N6-octanoyl-L-lysine. Octanoyl-[acp] + Lipoyl-carrier protein E2 <=> [Lipoyl-carrier protein E2]-N6-octanoyl-L-lysine + Acyl-carrier protein (R12427, EC 2.3.1.181). Catalysed by lipoyl(octanoyl) transferase: lipB (Awo_c22980).
(2) [Lipoyl-carrier protein E2]-N6-octanoyl-L-lysine => Enzyme N6-(dihydrolipoyl)lysine. Reaction R12423. No gene is listed for this step.
(3) From the substrate of step 1: Octanoyl-[acp] => [Glycine cleavage system H]-N6-octanoyl-L-lysine. Octanoyl-[acp] + Glycine cleavage system H <=> [Glycine cleavage system H]-N6-octanoyl-L-lysine + Acyl-carrier protein (R12428, EC 2.3.1.181). Catalysed by lipoyl(octanoyl) transferase: lipB.
(4) [Glycine cleavage system H]-N6-octanoyl-L-lysine => Dihydrolipoylprotein. Reaction R12424. No gene is listed for this step.

Further reactions:
  Isochorismate => 2-Succinyl-5-enolpyruvyl-6-hydroxy-3-cyclohexene-1-carboxylate. Isochorismate + 2-Oxoglutarate <=> 2-Succinyl-5-enolpyruvyl-6-hydroxy-3-cyclohexene-1-carboxylate + CO2 (R08165, EC 2.2.1.9). Catalysed by 2-succinyl-5-enolpyruvyl-6-hydroxy-3-cyclohexene-1-carboxylate synthase: menD (Awo_c13320).
  7,8-Dihydroneopterin => 6-(Hydroxymethyl)-7,8-dihydropterin. 7,8-Dihydroneopterin <=> Glycolaldehyde + 6-(Hydroxymethyl)-7,8-dihydropterin (R03504, EC 4.1.2.25). Catalysed by dihydroneopterin aldolase / 2-amino-4-hydroxy-6-hydroxymethyldihydropteridine diphosphokinase: folBK (Awo_c10910).
  6-(Hydroxymethyl)-7,8-dihydropterin => Dihydropteroate. 6-(Hydroxymethyl)-7,8-dihydropterin + 4-Aminobenzoate <=> Dihydropteroate + H2O (R03066, EC 2.5.1.15). Catalysed by dihydropteroate synthase: folP (Awo_c10920).
  6-Hydroxymethyl-7,8-dihydropterin diphosphate => Dihydropteroate. 6-Hydroxymethyl-7,8-dihydropterin diphosphate + 4-Aminobenzoate <=> Diphosphate + Dihydropteroate (R03067, EC 2.5.1.15). Catalysed by dihydropteroate synthase: folP.
  Dihydropteroate => Dihydrofolate. ATP + Dihydropteroate + L-Glutamate <=> ADP + Orthophosphate + Dihydrofolate (R02237, EC 6.3.2.12, 6.3.2.17). Catalysed by dihydrofolate synthase / folylpolyglutamate synthase: folC (Awo_c29780).
  D-Glucose 1-phosphate => UDP-glucose. UTP + D-Glucose 1-phosphate <=> Diphosphate + UDP-glucose (R00289, EC 2.7.7.9). Catalysed by UTP--glucose-1-phosphate uridylyltransferase: galU (Awo_c02260).
  UDP-glucose => UDP-glucuronate. UDP-glucose + H2O + 2 NAD+ <=> UDP-glucuronate + 2 NADH + 2 H+ (R00286, EC 1.1.1.22). Catalysed by UDPglucose 6-dehydrogenase: tuaD (Awo_c02250), rkpK (Awo_c13420), ugd (Awo_c20930).
  2-Oxo-3-hydroxy-4-phosphobutanoate <=> O-Phospho-4-hydroxy-L-threonine. O-Phospho-4-hydroxy-L-threonine + 2-Oxoglutarate <=> 2-Oxo-3-hydroxy-4-phosphobutanoate + L-Glutamate (R05085, EC 2.6.1.52). Catalysed by phosphoserine aminotransferase: serC (Awo_c28180).
  Pyridoxine phosphate => Pyridoxal phosphate. Pyridoxine phosphate + Oxygen <=> Hydrogen peroxide + Pyridoxal phosphate (R00278, EC 1.4.3.5). Catalysed by pyridoxamine 5'-phosphate oxidase: pdxH (Awo_c18070).
  Thiamin monophosphate => Thiamine. Thiamin monophosphate + H2O <=> Thiamine + Orthophosphate (R02135, EC 3.1.3.1). Catalysed by alkaline phosphatase: Awo_c07020.
  Thiamine => Thiamin diphosphate. ATP + Thiamine <=> AMP + Thiamin diphosphate (R00619, EC 2.7.6.2). Catalysed by thiamine pyrophosphokinase: tpk (Awo_c21540).
  Dethiobiotin => Biotin. Dethiobiotin + Sulfur donor + 2 S-Adenosyl-L-methionine + 2 e- + 2 H+ <=> Biotin + 2 L-Methionine + 2 5'-Deoxyadenosine (R01078, EC 2.8.1.6). Catalysed by biotin synthase: bioB2 (Awo_c28140).
  (2R)-3-Sulfolactate => 3-Sulfopyruvate. (2R)-3-Sulfolactate + NAD+ <=> 3-Sulfopyruvate + NADH + H+ (R07136, EC 1.1.1.337). Catalysed by L-2-hydroxycarboxylate dehydrogenase (NAD+): mdh (Awo_c16770).
  GTP => (8S)-3',8-Cyclo-7,8-dihydroguanosine 5'-triphosphate. GTP + S-Adenosyl-L-methionine + Reduced acceptor <=> (8S)-3',8-Cyclo-7,8-dihydroguanosine 5'-triphosphate + 5'-Deoxyadenosine + L-Methionine + Acceptor (R09394, EC 4.1.99.22). Catalysed by GTP 3',8-cyclase: moaA2 (Awo_c14230).
  (8S)-3',8-Cyclo-7,8-dihydroguanosine 5'-triphosphate => Precursor Z. (8S)-3',8-Cyclo-7,8-dihydroguanosine 5'-triphosphate + H2O <=> Precursor Z + Diphosphate (R11372, EC 4.6.1.17). Catalysed by cyclic pyranopterin monophosphate synthase: moaC (Awo_c14240).
  Adenylated molybdopterin => Molybdoenzyme molybdenum cofactor. Adenylated molybdopterin + Molybdate <=> Molybdoenzyme molybdenum cofactor + AMP + H2O (R09735, EC 2.10.1.1). Catalysed by molybdopterin molybdotransferase: moeA1 (Awo_c08130).
  3-Aminopropanal => beta-Alanine. 3-Aminopropanal + NAD+ + H2O <=> beta-Alanine + NADH + H+ (R00904, EC 1.2.1.3). Catalysed by aldehyde dehydrogenase (NAD+): aldH (Awo_c33720).
  L-Glutamate => gamma-L-Glutamyl-L-cysteine. ATP + L-Glutamate + L-Cysteine <=> ADP + Orthophosphate + gamma-L-Glutamyl-L-cysteine (R00894, EC 6.3.2.2). Catalysed by glutamate---cysteine ligase: gshA (Awo_c22600).
  D-Ribose 5-phosphate + D-Glyceraldehyde 3-phosphate + L-Glutamine => Pyridoxal phosphate. D-Ribose 5-phosphate + D-Glyceraldehyde 3-phosphate + L-Glutamine <=> Pyridoxal phosphate + L-Glutamate + 3 H2O + Orthophosphate (R10089, EC 4.3.3.6). Catalysed by pyridoxal 5'-phosphate synthase pdxS subunit: pdxS (Awo_c05250); pyridoxal 5'-phosphate synthase pdxT subunit: pdxT (Awo_c05240).
  7,8-Dihydroneopterin 3'-triphosphate => 7,8-Dihydroneopterin. 7,8-Dihydroneopterin 3'-triphosphate + 3 H2O <=> 7,8-Dihydroneopterin + 3 Orthophosphate (R04620, EC 3.1.3.1). Catalysed by alkaline phosphatase: Awo_c07020.
  Chorismate => 4-Amino-4-deoxychorismate. Chorismate + L-Glutamine <=> 4-Amino-4-deoxychorismate + L-Glutamate (R01716, EC 2.6.1.85). Catalysed by para-aminobenzoate synthetase component II: pabA (Awo_c06050); para-aminobenzoate synthetase component I: pabB (Awo_c06060).
  4-Amino-4-deoxychorismate => 4-Aminobenzoate. 4-Amino-4-deoxychorismate <=> 4-Aminobenzoate + Pyruvate (R05553, EC 4.1.3.38). Catalysed by 4-amino-4-deoxychorismate lyase: pabC1 (Awo_c06070).
  Phylloquinone => Phylloquinol. Phylloquinone + NADH + H+ <=> Phylloquinol + NAD+ (R03816, EC 1.6.5.2). Catalysed by NAD(P)H dehydrogenase (quinone): Awo_c04970; NAD(P)H dehydrogenase (quinone): Awo_c11840.
  GTP => 7,8-Dihydroneopterin 3'-triphosphate. GTP + H2O <=> 7,8-Dihydroneopterin 3'-triphosphate + Formate (R00424, EC 3.5.4.16). Catalysed by GTP cyclohydrolase IA: folE (Awo_c10940).
  4-Methyl-5-(2-phosphooxyethyl)thiazole + 4-Amino-5-hydroxymethyl-2-methylpyrimidine diphosphate => Thiamin monophosphate. 4-Amino-5-hydroxymethyl-2-methylpyrimidine diphosphate + 4-Methyl-5-(2-phosphooxyethyl)thiazole <=> Diphosphate + Thiamin monophosphate (R03223, EC 2.5.1.3). Catalysed by thiamine-phosphate pyrophosphorylase: thiE1, thiE2.
  Menaquinone => Menaquinol. Menaquinone + H+ + NADH <=> Menaquinol + NAD+ (R02964, EC 1.6.5.2). Catalysed by NAD(P)H dehydrogenase (quinone): Awo_c04970; NAD(P)H dehydrogenase (quinone): Awo_c11840.
  NAD+ => NADP+. ATP + NAD+ <=> ADP + NADP+ (R00104, EC 2.7.1.23). Catalysed by NAD+ kinase: ppnK (Awo_c13170).
  6-Hydroxymethyl-7,8-dihydropterin diphosphate => N-[(7,8-Dihydropterin-6-yl)methyl]-4-(beta-D-ribofuranosyl)aniline 5'-phosphate. 6-Hydroxymethyl-7,8-dihydropterin diphosphate + 4-(beta-D-Ribofuranosyl)aniline 5'-phosphate <=> N-[(7,8-Dihydropterin-6-yl)methyl]-4-(beta-D-ribofuranosyl)aniline 5'-phosphate + Diphosphate (R10339, EC 2.5.1.105). Catalysed by 7,8-dihydropterin-6-yl-methyl-4-(beta-D-ribofuranosyl)aminobenzene 5'-phosphate synthase: Awo_c04980, Awo_c16060.
  Tetrahydrofolate <=> THF-L-glutamate. ATP + Tetrahydrofolate + L-Glutamate <=> ADP + Orthophosphate + THF-L-glutamate (R00942, EC 6.3.2.17). Catalysed by dihydrofolate synthase / folylpolyglutamate synthase: folC.
  UDP-glucuronate <=> UDP-D-galacturonate (R01385, EC 5.1.3.6). Catalysed by UDP-glucuronate 4-epimerase: lspL (Awo_c20920).
  4-Amino-5-hydroxymethyl-2-methylpyrimidine => 4-Amino-2-methyl-5-(phosphooxymethyl)pyrimidine. ATP + 4-Amino-5-hydroxymethyl-2-methylpyrimidine <=> ADP + 4-Amino-2-methyl-5-(phosphooxymethyl)pyrimidine (R03471, EC 2.7.1.49). Catalysed by hydroxymethylpyrimidine/phosphomethylpyrimidine kinase: thiD.
  5-(2-Hydroxyethyl)-4-methylthiazole => 4-Methyl-5-(2-phosphooxyethyl)thiazole. ATP + 5-(2-Hydroxyethyl)-4-methylthiazole <=> ADP + 4-Methyl-5-(2-phosphooxyethyl)thiazole (R04448, EC 2.7.1.50). Catalysed by hydroxyethylthiazole kinase: thiM (Awo_c05120).
  Enzyme N6-(dihydrolipoyl)lysine <=> Enzyme N6-(lipoyl)lysine. Enzyme N6-(dihydrolipoyl)lysine + NAD+ <=> Enzyme N6-(lipoyl)lysine + NADH + H+ (R07618, EC 1.8.1.4). Catalysed by dihydrolipoyl dehydrogenase: acoL1 (Awo_c01690), lpdA1 (Awo_c09320), lpdA2 (Awo_c12540), pdhD (Awo_c23400), acoL2 (Awo_c29400).
  Pyridoxal <=> Pyridoxal phosphate. ATP + Pyridoxal <=> ADP + Pyridoxal phosphate (R00174, EC 2.7.1.35). Catalysed by pyridoxine kinase: adh7 (Awo_c26370).
  L-Methionine => S-Adenosyl-L-methionine. Orthophosphate + Diphosphate + S-Adenosyl-L-methionine <=> ATP + L-Methionine + H2O (R00177, EC 2.5.1.6). Catalysed by S-adenosylmethionine synthetase: metK (Awo_c12870).
  Nicotinate => Nicotinate D-ribonucleotide. Nicotinate D-ribonucleotide + Diphosphate + ADP + Orthophosphate <=> Nicotinate + 5-Phospho-alpha-D-ribose 1-diphosphate + ATP + H2O + H+ (R01724, EC 6.3.4.21). Catalysed by nicotinate phosphoribosyltransferase: pncB (Awo_c02100).
  Pyridoxine <=> Pyridoxine phosphate. ATP + Pyridoxine <=> ADP + Pyridoxine phosphate (R01909, EC 2.7.1.35). Catalysed by pyridoxine kinase: adh7.
  L-Cysteine => [Enzyme]-S-sulfanylcysteine. [Enzyme]-cysteine + L-Cysteine <=> [Enzyme]-S-sulfanylcysteine + L-Alanine (R07460, EC 2.8.1.7). Catalysed by cysteine desulfurase: iscS1 (Awo_c09780), iscS2 (Awo_c12940).
  Octanoic acid => [Lipoyl-carrier protein E2]-N6-octanoyl-L-lysine. ATP + Octanoic acid + Lipoyl-carrier protein E2 <=> [Lipoyl-carrier protein E2]-N6-octanoyl-L-lysine + AMP + Diphosphate (R12429, EC 6.3.1.20). Catalysed by lipoate---protein ligase: lplA1 (Awo_c12550), lplA2 (Awo_c13690), lplA3 (Awo_c23390).
  THF-polyglutamate <=> THF-polyglutamate. ATP + THF-polyglutamate(n) + L-Glutamate <=> ADP + Orthophosphate + THF-polyglutamate(n+1) (R04241, EC 6.3.2.17). Catalysed by dihydrofolate synthase / folylpolyglutamate synthase: folC.

Modules complete in this genome:
  Adenine ribonucleotide biosynthesis, IMP => ADP,ATP (M00049)
  De novo pyrimidine biosynthesis, glutamine (+ PRPP) => UMP (M00051)
  Pyrimidine ribonucleotide biosynthesis, UMP => UDP/UTP,CDP/CTP (M00052)
  C1-unit interconversion, prokaryotes (M00140)
  NAD biosynthesis, aspartate => quinolinate => NAD (M00115)
  Coenzyme A biosynthesis, pantothenate => CoA (M00120)
  Pyridoxal phosphate biosynthesis, R5P + glyceraldehyde-3P + glutamine => pyridoxal-P (M00916)
  Cobalamin biosynthesis, anaerobic, uroporphyrinogen III => sirohydrochlorin => cobyrinate a,c-diamide (M00924)
